193567.3 (emmamglass/PATHGENN): genome-scale metabolic model of Streptococcus pyogenes SSI-1
File 193567.3.sbml in the GitHub repository emmamglass/PATHGENN.

The model has 874 reactions, 950 metabolites and 577 genes. Metabolites by compartment: cytosol 902, extracellular 48.
The model file names no subsystems; reactions are grouped by the subsystem or pathway that their identifiers have in BiGG, VMH, KEGG or MetaCyc, so a group may be only a fragment of its pathway.

Subsystems (reactions, genes):
- Reactions with no subsystem: 86, 73
- Purine metabolism: 75, 69
- Pyrimidine metabolism: 63, 49
- Exchange and demand reactions: 49, 0
- Transport: 41, 0
- Fatty acid biosynthesis: 36, 13
- Glycolysis / Gluconeogenesis: 24, 30
- Metabolism of xenobiotics by cytochrome P450: 21, 5
- Cysteine and methionine metabolism: 17, 19
- Galactose metabolism: 16, 32
- Pentose phosphate pathway: 15, 20
- One carbon pool by folate: 15, 11
- Phenylalanine, tyrosine and tryptophan biosynthesis: 14, 19
- Nicotinate and nicotinamide metabolism: 13, 16
- Arginine and proline metabolism: 13, 14
- Amino sugar and nucleotide sugar metabolism: 13, 13
- Starch and sucrose metabolism: 12, 15
- Terpenoid backbone biosynthesis: 12, 11
- Folate biosynthesis: 12, 9
- Alanine, aspartate and glutamate metabolism: 12, 14
- Glycerophospholipid metabolism: 11, 9
- Phenylalanine metabolism: 10, 12
- Valine, leucine and isoleucine degradation: 10, 3
- Pyruvate metabolism: 9, 20
- Pantothenate and CoA biosynthesis: 9, 7
- Fructose and mannose metabolism: 9, 16
- Drug metabolism - other enzymes: 9, 11
- Fatty acid elongation: 9, 5
- Ubiquinone and other terpenoid-quinone biosynthesis: 8, 3
- Methane metabolism: 7, 6
- Streptomycin biosynthesis: 7, 11
- Lysine biosynthesis: 7, 9
- Peptidoglycan biosynthesis: 7, 8
- Chloroalkane and chloroalkene degradation: 7, 5
- Glycine, serine and threonine metabolism: 7, 10
- Pentose and glucuronate interconversions: 6, 8
- Butanoate metabolism: 6, 6
- Porphyrin and chlorophyll metabolism: 6, 9
- Limonene and pinene degradation: 5, 3
- Propanoate metabolism: 5, 10
- Histidine metabolism: 5, 6
- Glycerolipid metabolism: 5, 8
- Vitamin B6 metabolism: 5, 3
- Chlorocyclohexane and chlorobenzene degradation: 5, 3
- Selenocompound metabolism: 5, 13
- Tyrosine metabolism: 5, 3
- Riboflavin metabolism: 4, 8
- Aminobenzoate degradation: 4, 10
- Sulfur metabolism: 4, 4
- Glutathione metabolism: 4, 4
- Inositol phosphate metabolism: 4, 3
- Drug metabolism - cytochrome P450: 4, 4
- Nitrotoluene degradation: 3, 2
- Synthesis and degradation of ketone bodies: 3, 4
- Glyoxylate and dicarboxylate metabolism: 3, 4
- Thiamine metabolism: 3, 3
- Xylene degradation: 3, 3
- Benzoate degradation: 3, 3
- Fatty Acid Degradation: 3, 7
- Nitrogen metabolism: 3, 6
- D-Glutamine and D-glutamate metabolism: 3, 4
- D-Alanine metabolism: 3, 4
- Cyanoamino acid metabolism: 2, 2
- Phenylpropanoid biosynthesis: 2, 3
- Aminoacyl-tRNA biosynthesis: 2, 3
- Lysine degradation: 2, 5
- Styrene degradation: 2, 5
- Ascorbate and aldarate metabolism: 2, 9
- Valine, leucine and isoleucine biosynthesis: 2, 1
- Taurine and hypotaurine metabolism: 2, 3
- Arachidonic acid metabolism: 2, 2
- Tryptophan metabolism: 2, 4
- Naphthalene degradation: 2, 3
- Biotin metabolism: 2, 1
- Lipoic acid metabolism: 2, 3
- Carbon fixation in photosynthetic organisms: 2, 3
- Sphingolipid metabolism: 2, 2
- capsaicin biosynthesis: 2, 0
- pyoverdine I biosynthesis: 2, 0
- glycerol degradation V: 1, 3
- N-Glycan biosynthesis: 1, 4
- trehalose degradation I (low osmolarity): 1, 1
- Glycosphingolipid biosynthesis - ganglio series: 1, 2
- Retinol metabolism: 1, 3
- Biosynthesis of vancomycin group antibiotics: 1, 1
- pyruvate fermentation to acetate and lactate I: 1, 4
- superpathway of seleno-compound metabolism: 1, 1
- molybdenum cofactor biosynthesis: 1, 2
- Biosynthesis of unsaturated fatty acids: 1, 2
- cyanate degradation: 1, 1
- superpathway of cytosolic glycolysis (plants), pyruvate dehydrogenase and TCA cycle: 1, 1
- Biosynthesis of ansamycins: 1, 2
- enterobacterial common antigen biosynthesis: 1, 1
- Steroid hormone biosynthesis: 1, 1
- Citrate cycle (TCA cycle): 1, 2
- citrate lyase activation: 1, 3
- Caprolactam degradation: 1, 2
- beta-Alanine metabolism: 1, 1
- unsaturated, even numbered fatty acid beta-oxidation: 1, 1
- lactose degradation II: 1, 1
- L-methionine biosynthesis IV (archaea): 1, 0
- L-lysine biosynthesis I: 1, 0
- iron reduction and absorption: 1, 0
- assimilatory sulfate reduction II: 1, 0
- 4-aminophenol degradation: 1, 0
- 2-amino-3-carboxymuconate semialdehyde degradation to glutaryl-CoA: 1, 0
- L-lysine degradation XI (mammalian): 1, 0
- toluene degradation IV (aerobic) (via catechol): 1, 0
- poly(ribitol phosphate) wall teichoic acid biosynthesis I (B. subtilis): 1, 0
- orthanilate degradation: 1, 0
- nitrate reduction V (assimilatory): 1, 0
- rubber biosynthesis: 1, 0
- Bisphenol degradation: 1, 0
- suberin monomers biosynthesis: 1, 0
- superpathway of branched chain amino acid biosynthesis: 1, 0
- nitrate reduction I (denitrification): 1, 0
- Tropane, piperidine and pyridine alkaloid biosynthesis: 1, 0
- hydrogen production I: 1, 0
- nitrogen fixation II (flavodoxin): 1, 0
- nitrite-dependent anaerobic methane oxidation: 1, 0
- nitrogen fixation I (ferredoxin): 1, 0
- 1,3-propanediol biosynthesis (engineered): 1, 0

Biomass reaction Biomass Reaction: 0.4 Protein biosynthesis + 0.15 RNA transcription + 0.05 DNA replication + 0.05 Lipid + 0.2 Cell Wall polymer + 0.2 Cofactor Pool + 20 H2O + 20 ATP => Biomass + 20 ADP + 20 Phosphate